A KEGG organism pathway
Organism: Bacillus sp. KICET-3 (Prokaryotes > Bacteria > Bacilli > Bacillus)
Genes are placed on KEGG's reference pathway by orthology. The organism may not use every step.
Only part of this genome's gene assignments is listed here.

## Reactions
  Cellobiose => 6-Phospho-beta-D-glucosyl-(1,4)-D-glucose. Protein N(pi)-phospho-L-histidine + Cellobiose <=> Protein histidine + 6-Phospho-beta-D-glucosyl-(1,4)-D-glucose (R11172, EC 2.7.1.205). Catalysed by cellobiose PTS system EIIB component: licB (R5H20_22095).

Name of this pathway: Starch and sucrose metabolism - Bacillus sp. KICET-3
KEGG pathway bakc00500
Class: Metabolism > Carbohydrate metabolism
